One subsystem of output_orthofinder_from_LF82 (PaulineGHG/aucomana), a genome-scale metabolic model of an organism or community that the file does not name: 6 reactions and 7 genes.

- 2 D-alanine + ATP -> H+ + D-alanyl-D-alanine + phosphate + ADP in the cytosol. D-alanine--D-alanine ligase B, encoded by (UTI89_C0398) or (UTI89_C0101).
- UDP-N-acetyl-α-D-muramoyl-L-alanyl-γ-D-glutamyl-L-lysine + D-alanyl-D-alanine + ATP -> H+ + UDP-N-acetyl-α-D-muramoyl-L-alanyl-γ-D-glutamyl-L-lysyl-D-alanyl-D-alanine + phosphate + ADP in the cytosol. UDP-N-acetylmuramoyl-tripeptide--D-alanyl-D- alanine ligase, encoded by UTI89_C0095.
- L-glutamate <-> D-glutamate in the cytosol. glutamate racemase, encoded by UTI89_C4562.
- UDP-N-acetyl-α-D-muramoyl-L-alanine + ATP + D-glutamate -> UDP-N-acetyl-α-D-muramoyl-L-alanyl-D-glutamate + phosphate + ADP + H+ in the cytosol. UDP-N-acetylmuramoylalanine--D-glutamate ligase, encoded by UTI89_C0097.
- L-alanine + ATP + UDP-N-acetyl-α-D-muramate -> H+ + UDP-N-acetyl-α-D-muramoyl-L-alanine + phosphate + ADP in the cytosol. UDP-N-acetylmuramate--L-alanine ligase, encoded by UTI89_C0100.
- UDP-N-acetyl-α-D-glucosamine + phosphoenolpyruvate -> UDP-N-acetyl-α-D-glucosamine-enolpyruvate + phosphate in the cytosol. UDP-N-acetylglucosamine 1-carboxyvinyltransferase, encoded by UTI89_C3623.

Subsystem: UDP-N-acetylmuramoyl-pentapeptide biosynthesis II (lysine-containing)